Arginine and proline metabolism in Prevotella dentalis DSM 3688
Subsystem of EMBL GEMs Prevotella dentalis DSM 3688, a genome-scale metabolic model of Prevotella dentalis DSM 3688. It holds 20 reactions and 15 genes.
The model file names no subsystems; reactions are grouped by the subsystem or pathway that their identifiers have in BiGG, VMH, KEGG or MetaCyc, so a group may be only a fragment of its pathway.

1. Acetylornithine deacetylase (ACODA), EC 3.5.1.16
   N2-Acetyl-L-ornithine + H2O → Acetate + Ornithine  (cytosol)
   Genes: WP_005845756.1

2. Ornithine carbamoyltransferase (OCBT), EC 2.1.3.3
   Carbamoyl phosphate + Ornithine ⇌ L-Citrulline + H+ + Phosphate  (cytosol)
   Genes: WP_005845814.1

3. Argininosuccinate synthase (ARGSS), EC 6.3.4.5
   L-Aspartate + ATP + L-Citrulline → AMP + N(omega)-(L-Arginino)succinate + H+ + Diphosphate  (cytosol)
   Genes: WP_005845832.1

4. Argininosuccinate lyase (ARGSL), EC 4.3.2.1
   N(omega)-(L-Arginino)succinate ⇌ L-Arginine + Fumarate  (cytosol)
   Genes: WP_005845077.1

5. Arginine decarboxylase (ARGDC), EC 4.1.1.19
   L-Arginine + H+ → Agmatine + CO2  (cytosol)
   Genes: WP_005845599.1

6. Ornithine transaminase (ORNTA), EC 2.6.1.13
   2-Oxoglutarate + Ornithine → L-Glutamate + L-Glutamate 5-semialdehyde  (cytosol)
   Genes: WP_005845826.1

7. L-glutamate 5-semialdehyde dehydratase (spontaneous) (G5SADs)
   L-Glutamate 5-semialdehyde → 1-Pyrroline-5-carboxylate + H+ + H2O  (cytosol)
   Genes: none (spontaneous)

8. Pyrroline-5-carboxylate reductase (P5CR), EC 1.5.1.2
   1-Pyrroline-5-carboxylate + 2 H+ + Nicotinamide adenine dinucleotide phosphate - reduced → Nicotinamide adenine dinucleotide phosphate + L-Proline  (cytosol)
   Genes: WP_005845824.1

9. Pyrroline-5-carboxylate reductase(nadh) (P5CRx), EC 1.5.99.8
   1-Pyrroline-5-carboxylate + 2 H+ + Nicotinamide adenine dinucleotide - reduced → Nicotinamide adenine dinucleotide + L-Proline  (cytosol)
   Genes: WP_005845824.1

10. N-acetylglutamate synthase (ACGS), EC 2.3.1.1
   Acetyl-CoA + L-Glutamate → N-Acetyl-L-glutamate + Coenzyme A + H+  (cytosol)

11. Acetylglutamate kinase (ACGK), EC 2.7.2.8
   N-Acetyl-L-glutamate + ATP → N-Acetyl-L-glutamyl 5-phosphate + ADP  (cytosol)
   Genes: WP_005845597.1

12. N-acetyl-g-glutamyl-phosphate reductase (AGPR), EC 1.2.1.38
   N-Acetyl-L-glutamate 5-semialdehyde + Nicotinamide adenine dinucleotide phosphate + Phosphate ⇌ N-Acetyl-L-glutamyl 5-phosphate + H+ + Nicotinamide adenine dinucleotide phosphate - reduced  (cytosol)
   Genes: WP_005845828.1

13. Acetylornithine transaminase (ACOTA), EC 2.6.1.11
   N2-Acetyl-L-ornithine + 2-Oxoglutarate ⇌ N-Acetyl-L-glutamate 5-semialdehyde + L-Glutamate  (cytosol)
   Genes: WP_005845826.1

14. N-acetylornithine deacetylase (NACODA)
   N-Acetyl-L-glutamate 5-semialdehyde + H2O → Acetate + L-Glutamate 5-semialdehyde  (cytosol)
   Genes: WP_005845756.1

15. Glutamate 5-kinase (GLU5K), EC 2.7.2.11
   ATP + L-Glutamate → ADP + L-Glutamate 5-phosphate  (cytosol)
   Genes: WP_005845818.1

16. Glutamate-5-semialdehyde dehydrogenase (G5SD), EC 1.2.1.41
   L-Glutamate 5-phosphate + H+ + Nicotinamide adenine dinucleotide phosphate - reduced → L-Glutamate 5-semialdehyde + Nicotinamide adenine dinucleotide phosphate + Phosphate  (cytosol)
   Genes: WP_005845816.1

17. Glutamate 5 semialdehyde dehydrogenase (G5SD2), EC 1.2.1.41
   L-Glutamate 5-phosphate + H+ + Nicotinamide adenine dinucleotide - reduced → L-Glutamate 5-semialdehyde + Nicotinamide adenine dinucleotide + Phosphate  (cytosol)
   Genes: WP_005845816.1

18. Aminopeptidase (pro-gly) (AMPTASEPG)
   H2O + L-Prolinylglycine → Glycine + L-Proline  (cytosol)
   Genes: WP_005843966.1 or WP_005847677.1

19. Arginine decarboxylase (ARGDCpp), EC 4.1.1.19
   L-Arginine + H+ → Agmatine + CO2  (periplasm)
   Genes: WP_005845599.1

20. Carbamoyl-phosphate synthase (glutamine-hydrolysing) (CBPS), EC 6.3.5.5
   2 ATP + L-Glutamine + H2O + Bicarbonate → 2 ADP + Carbamoyl phosphate + L-Glutamate + 2 H+ + Phosphate  (cytosol)
   Genes: WP_005847574.1 or (WP_005847574.1 and WP_005847576.1)

Genes: WP_005845597.1, WP_005845756.1, WP_005845826.1, WP_005845828.1, WP_005843966.1, WP_005847677.1, WP_005845599.1, WP_005845077.1, WP_005845832.1, WP_005847574.1, WP_005847576.1, WP_005845816.1, WP_005845818.1, WP_005845814.1, WP_005845824.1